A KEGG organism pathway
Organism: Escherichia coli K-12 MDS42 (Prokaryotes > Bacteria > Enterobacteria > Escherichia)
The steps and any description are KEGG's general ones. This genome's genes are matched to them by orthology.

Reactions:
- D-Fructose 6-phosphate <=> D-Mannose 6-phosphate. D-Mannose 6-phosphate <=> D-Fructose 6-phosphate (R00772, EC 5.3.1.8). Catalysed by mannose-6-phosphate isomerase: manA (ECMDS42_1283).
- D-Fructose => D-Fructose 6-phosphate. ATP + D-Fructose <=> ADP + D-Fructose 6-phosphate (R00760, EC 2.7.1.4). Catalysed by fructokinase: mak (ECMDS42_0294).
- D-Fructose 6-phosphate => D-Fructose 1,6-bisphosphate. ATP + D-Fructose 6-phosphate <=> ADP + D-Fructose 1,6-bisphosphate (R00756, EC 2.7.1.11). Catalysed by 6-phosphofructokinase 1: pfkA (ECMDS42_3354); 6-phosphofructokinase 2: pfkB (ECMDS42_1398).
- D-Fructose 1,6-bisphosphate => D-Fructose 6-phosphate. D-Fructose 1,6-bisphosphate + H2O <=> D-Fructose 6-phosphate + Orthophosphate (R00762, EC 3.1.3.11). Catalysed by fructose-1,6-bisphosphatase II: yggF (ECMDS42_2430), glpX (ECMDS42_3363); fructose-1,6-bisphosphatase I: fbp (ECMDS42_3673).
- D-Fructose 1,6-bisphosphate <=> D-Glyceraldehyde 3-phosphate. D-Fructose 1,6-bisphosphate <=> Glycerone phosphate + D-Glyceraldehyde 3-phosphate (R01068, EC 4.1.2.13). Catalysed by fructose-bisphosphate aldolase, class II: fbaA (ECMDS42_2425); fructose-bisphosphate aldolase, class I: fbaB (ECMDS42_1663).
- D-Glyceraldehyde 3-phosphate <=> Glycerone phosphate (R01015, EC 5.3.1.1). Catalysed by triosephosphate isomerase (TIM): tpiA (ECMDS42_3357).
- D-Fructose 1-phosphate <=> Glycerone phosphate + D-Glyceraldehyde (R02568, EC 4.1.2.13). Catalysed by fructose-bisphosphate aldolase, class II: fbaA; fructose-bisphosphate aldolase, class I: fbaB.
- D-Fructose 1-phosphate => D-Fructose 1,6-bisphosphate. ATP + D-Fructose 1-phosphate <=> ADP + D-Fructose 1,6-bisphosphate (R13203, EC 2.7.1.56). Catalysed by 1-phosphofructokinase: fruK (ECMDS42_1737).
- D-Fructose => D-Fructose 1-phosphate. Protein N(pi)-phospho-L-histidine + D-Fructose <=> Protein histidine + D-Fructose 1-phosphate (R03232, EC 2.7.1.202). Catalysed by fructose PTS system EIIBC or EIIC component: fruA (ECMDS42_1736).
- D-Mannose => D-Mannose 6-phosphate. Protein N(pi)-phospho-L-histidine + D-Mannose <=> Protein histidine + D-Mannose 6-phosphate (R02630, EC 2.7.1.191). Catalysed by mannose PTS system EIIAB component: manX (ECMDS42_1491); mannose PTS system EIIC component: manY (ECMDS42_1492); mannose PTS system EIID component: manZ (ECMDS42_1493).
- 2-(alpha-D-Mannosyl)-3-phosphoglycerate => 2-O-(alpha-D-Mannosyl)-D-glycerate. 2-(alpha-D-Mannosyl)-3-phosphoglycerate + H2O <=> 2-O-(alpha-D-Mannosyl)-D-glycerate + Orthophosphate (R05790, EC 3.1.3.70). Catalysed by mannosyl-3-phosphoglycerate phosphatase: yedP (ECMDS42_1581).
- L-Rhamnose <=> L-Rhamnulose (R02437, EC 5.3.1.14). Catalysed by L-rhamnose isomerase: rhaA (ECMDS42_3342).
- L-Rhamnulose => L-Rhamnulose 1-phosphate. ATP + L-Rhamnulose <=> ADP + L-Rhamnulose 1-phosphate (R03014, EC 2.7.1.5). Catalysed by rhamnulokinase: rhaB (ECMDS42_3343).
- L-Rhamnulose 1-phosphate => (S)-Lactaldehyde + Glycerone phosphate. L-Rhamnulose 1-phosphate <=> Glycerone phosphate + (S)-Lactaldehyde (R02263, EC 4.1.2.19). Catalysed by rhamnulose-1-phosphate aldolase: rhaD (ECMDS42_3341).
- L-Rhamnonate => 2-Dehydro-3-deoxy-L-rhamnonate. L-Rhamnonate <=> 2-Dehydro-3-deoxy-L-rhamnonate + H2O (R03774, EC 4.2.1.90). Catalysed by L-rhamnonate dehydratase: yfaW (ECMDS42_1817).
- 2-Dehydro-3-deoxy-L-rhamnonate => (S)-Lactaldehyde. 2-Dehydro-3-deoxy-L-rhamnonate <=> (S)-Lactaldehyde + Pyruvate (R02261, EC 4.1.2.53). Catalysed by 2-dehydro-3-deoxy-L-rhamnonate aldolase: yfaU (ECMDS42_1815).
- D-Sorbitol <=> D-Fructose. D-Sorbitol + NAD+ <=> D-Fructose + NADH + H+ (R00875, EC 1.1.1.14). Catalysed by L-iditol 2-dehydrogenase: ydjJ (ECMDS42_1449).
- alpha-D-Glucose <=> D-Fructose (R00878, EC 5.3.1.5). Catalysed by xylose isomerase: xylA (ECMDS42_3002).
- D-Sorbitol => Sorbitol 6-phosphate. Protein N(pi)-phospho-L-histidine + D-Sorbitol <=> Protein histidine + Sorbitol 6-phosphate (R05820, EC 2.7.1.198). Catalysed by glucitol/sorbitol PTS system EIIA component: srlB (ECMDS42_2209); glucitol/sorbitol PTS system EIIB component: srlE (ECMDS42_2208); glucitol/sorbitol PTS system EIIC component: srlA (ECMDS42_2207).
- Sorbitol 6-phosphate <=> Sorbose 1-phosphate. Sorbitol 6-phosphate + NADP+ <=> Sorbose 1-phosphate + NADPH + H+ (R03234, EC 1.1.1.-). Catalysed by L-sorbose 1-phosphate reductase: yggP (ECMDS42_2431).
- Sorbitol 6-phosphate <=> D-Fructose 6-phosphate. Sorbitol 6-phosphate + NAD+ <=> D-Fructose 6-phosphate + NADH + H+ (R07133, EC 1.1.1.140). Catalysed by sorbitol-6-phosphate 2-dehydrogenase: srlD (ECMDS42_2210).
- L-Fucose <=> L-Fuculose (R03163, EC 5.3.1.25, 5.3.1.3). Catalysed by L-fucose/D-arabinose isomerase: fucI (ECMDS42_2307).
- L-Fuculose => L-Fuculose 1-phosphate. ATP + L-Fuculose <=> ADP + L-Fuculose 1-phosphate (R03241, EC 2.7.1.51). Catalysed by L-fuculokinase: fucK (ECMDS42_2308).
- L-Fuculose 1-phosphate => (S)-Lactaldehyde + Glycerone phosphate. L-Fuculose 1-phosphate <=> Glycerone phosphate + (S)-Lactaldehyde (R02262, EC 4.1.2.17). Catalysed by L-fuculose-phosphate aldolase: fucA (ECMDS42_2305).
- D-Allose => D-Allose 6-phosphate. ATP + D-Allose <=> ADP + D-Allose 6-phosphate (R03576, EC 2.7.1.55). Catalysed by allose kinase: alsK (ECMDS42_3523).
- D-Allose 6-phosphate <=> D-Allulose 6-phosphate (R09030, EC 5.3.1.6). Catalysed by ribose 5-phosphate isomerase B: rpiB (ECMDS42_3529).
- D-Allulose 6-phosphate <=> D-Fructose 6-phosphate (R09031, EC 5.1.3.-). Catalysed by D-allulose-6-phosphate 3-epimerase: alsE (ECMDS42_3524).
- alpha-L-Fucopyranose <=> beta-L-Fucopyranose (R10764, EC 5.1.3.29). Catalysed by L-fucose mutarotase: fucU (ECMDS42_2309).
- D-Mannitol 1-phosphate <=> D-Fructose 6-phosphate. D-Mannitol 1-phosphate + NAD+ <=> D-Fructose 6-phosphate + NADH + H+ (R00758, EC 1.1.1.17). Catalysed by mannitol-1-phosphate 5-dehydrogenase: mtlD (ECMDS42_3033).
- D-Mannitol 1-phosphate <=> Mannitol. D-Mannitol 1-phosphate + H2O <=> Mannitol + Orthophosphate (R02167, EC 3.1.3.22). Catalysed by mannitol-1-/sugar-/sorbitol-6-phosphatase: yfbT (ECMDS42_1864); mannitol-1-/sugar-/sorbitol-6-/2-deoxyglucose-6-phosphatase: yniC (ECMDS42_1402).
- Mannitol => D-Mannitol 1-phosphate. Protein N(pi)-phospho-L-histidine + Mannitol <=> Protein histidine + D-Mannitol 1-phosphate (R02704, EC 2.7.1.197). Catalysed by mannitol PTS system EIIA component: cmtB (ECMDS42_2433); mannitol PTS system EIICBA or EIICB component: cmtA (ECMDS42_2432), mtlA (ECMDS42_3032).

The pathway described above: Fructose and mannose metabolism - Escherichia coli K-12 MDS42
KEGG pathway ecok00051
Class: Metabolism > Carbohydrate metabolism
